# Metabolic pathways - Shewanella khirikhana (part 7 of 9)
KEGG pathway skh01100
Organism: Shewanella khirikhana (Prokaryotes > Bacteria > other Gammaproteobacteria > Shewanella)
The steps and any description are KEGG's general ones. This genome's genes are matched to them by orthology.

## Further reactions
- Pyruvate <=> Acetyl-CoA. Pyruvate + CoA + NAD+ <=> Acetyl-CoA + CO2 + NADH + H+ (R00209, EC 1.2.1.104). Catalysed by pyruvate dehydrogenase E1 component: aceE (STH12_04073); dihydrolipoyl dehydrogenase: lpdA; pyruvate dehydrogenase E2 component (dihydrolipoyllysine-residue acetyltransferase): aceF (STH12_04074).
- Pyruvate <=> Acetyl-CoA. Acetyl-CoA + Formate <=> CoA + Pyruvate (R00212, EC 2.3.1.54). Catalysed by formate C-acetyltransferase: pflB (STH12_01140).
- Pyruvate <=> (R)-Lactate. (R)-Lactate + Acceptor <=> Pyruvate + Reduced acceptor (R00297, EC 1.1.99.6). Catalysed by D-lactate dehydrogenase: STH12_02220.
- Pyruvate <=> (R)-Lactate. (R)-Lactate + NAD+ <=> Pyruvate + NADH + H+ (R00704, EC 1.1.1.28). Catalysed by D-lactate dehydrogenase: ldhA (STH12_00146).
- Pyruvate <=> L-Cysteine. L-Cysteine + H2O <=> Hydrogen sulfide + Pyruvate + Ammonia (R00782, EC 4.4.1.13). Catalysed by cysteine-S-conjugate beta-lyase: metC.
- L-Cystine <=> Thiocysteine. L-Cystine + H2O <=> Pyruvate + Ammonia + Thiocysteine (R02408, EC 4.4.1.13). Catalysed by cysteine-S-conjugate beta-lyase: metC.
- L-Cysteate <=> 3-Sulfopyruvate. L-Cysteate + 2-Oxoglutarate <=> 3-Sulfopyruvate + L-Glutamate (R02433, EC 2.6.1.1). Catalysed by aspartate aminotransferase: aspC_1.
- D-Alanine <=> D-Alanyl-D-alanine. ATP + 2 D-Alanine <=> ADP + Orthophosphate + D-Alanyl-D-alanine (R01150, EC 6.3.2.4). Catalysed by D-alanine-D-alanine ligase: ddl_1 (STH12_01593).
- L-Cysteine <=> D-Cysteine (R00903, EC 5.1.1.10). Catalysed by amino-acid racemase: STH12_04200.
- 3-Sulfinylpyruvate <=> 3-Sulfino-L-alanine. 3-Sulfino-L-alanine + 2-Oxoglutarate <=> 3-Sulfinylpyruvate + L-Glutamate (R02619, EC 2.6.1.1). Catalysed by aspartate aminotransferase: aspC_1.
- L-Cysteine + [Enzyme]-cysteine <=> [Enzyme]-S-sulfanylcysteine. [Enzyme]-cysteine + L-Cysteine <=> [Enzyme]-S-sulfanylcysteine + L-Alanine (R07460, EC 2.8.1.7). Catalysed by cysteine desulfurase: iscS (STH12_00862), nifS (STH12_01149).
- Mercaptopyruvate <=> L-Cysteine. L-Cysteine + 2-Oxoglutarate <=> Mercaptopyruvate + Glutamate (R00896, EC 2.6.1.1). Catalysed by aspartate aminotransferase: aspC_1.
- Phosphoenolpyruvate <=> Pyruvate. Nucleoside triphosphate + Pyruvate <=> NDP + Phosphoenolpyruvate (R02320, EC 2.7.1.40). Catalysed by pyruvate kinase: pykA.
- Oxaloacetate <=> L-Aspartate. L-Aspartate + H2O + Oxygen <=> Oxaloacetate + Ammonia + Hydrogen peroxide (R00357, EC 1.4.3.16). Catalysed by L-aspartate oxidase: nadB.
- Oxaloacetate <=> Pyruvate. Oxaloacetate + 2 Sodium cation <=> Pyruvate + CO2 + 2 Sodium cation (R12212, EC 7.2.4.2). Catalysed by oxaloacetate decarboxylase (Na+ extruding) subunit alpha: STH12_00599; oxaloacetate decarboxylase (Na+ extruding) subunit gamma: STH12_00598; carboxybiotin decarboxylase: gcdB (STH12_00600).
- Glyoxylate <=> Glycolate. Glycolate + NAD+ <=> Glyoxylate + NADH + H+ (R00717, EC 1.1.1.29). Catalysed by glycerate dehydrogenase: hprA.
- 2-Oxoglutarate <=> Succinyl-CoA. 2-Oxoglutarate + CoA + NAD+ <=> Succinyl-CoA + CO2 + NADH + H+ (R08549, EC 1.2.1.105). Catalysed by 2-oxoglutarate dehydrogenase E1 component: sucA; dihydrolipoyl dehydrogenase: lpdA; 2-oxoglutarate dehydrogenase E2 component (dihydrolipoamide succinyltransferase): sucB.
- D-Glutamate <=> D-Glutamine. D-Glutamine + H2O <=> D-Glutamate + Ammonia (R01579, EC 3.5.1.2). Catalysed by glutaminase: glsA2.
- L-Glutamine <=> D-Glutamine (R00579, EC 5.1.1.10). Catalysed by amino-acid racemase: STH12_04200.
- 2-Methylprop-2-enoyl-CoA <=> (S)-3-Hydroxyisobutyryl-CoA. 2-Methylprop-2-enoyl-CoA + H2O <=> (S)-3-Hydroxyisobutyryl-CoA (R04224, EC 4.2.1.17). Catalysed by 3-hydroxyacyl-CoA dehydrogenase / enoyl-CoA hydratase / 3-hydroxybutyryl-CoA epimerase: fadJ; 3-hydroxyacyl-CoA dehydrogenase / enoyl-CoA hydratase / 3-hydroxybutyryl-CoA epimerase / enoyl-CoA isomerase: fadB.
- (S)-3-Hydroxyisobutyrate <=> (S)-Methylmalonate semialdehyde. (S)-3-Hydroxyisobutyrate + NAD+ <=> (S)-Methylmalonate semialdehyde + NADH + H+ (R05066, EC 1.1.1.31). Catalysed by 3-hydroxyisobutyrate dehydrogenase: mmsB (STH12_00952).
- (S)-Methylmalonate semialdehyde <=> Propanoyl-CoA. (S)-Methylmalonate semialdehyde + CoA + NAD+ <=> Propanoyl-CoA + CO2 + NADH + H+ (R00935, EC 1.2.1.27). Catalysed by malonate-semialdehyde dehydrogenase (acetylating) / methylmalonate-semialdehyde dehydrogenase: mmsA_1, mmsA_2.
- (S)-Methylmalonate semialdehyde <=> L-3-Aminoisobutanoate. L-Alanine + (S)-Methylmalonate semialdehyde <=> Pyruvate + L-3-Aminoisobutanoate (R04187, EC 2.6.1.18). Catalysed by beta-alanine--pyruvate transaminase: STH12_02540.
- (S)-Methylmalonate semialdehyde <=> L-3-Aminoisobutanoate. L-3-Aminoisobutanoate + 2-Oxoglutarate <=> (S)-Methylmalonate semialdehyde + L-Glutamate (R04188, EC 2.6.1.22). Catalysed by 4-aminobutyrate aminotransferase / (S)-3-amino-2-methylpropionate transaminase / 5-aminovalerate transaminase: davT.
- 2-Methylpropanoyl-CoA <=> [Dihydrolipoyllysine-residue (2-methylpropanoyl)transferase] S-(2-methylpropanoyl)dihydrolipoyllysine. 2-Methylpropanoyl-CoA + Enzyme N6-(dihydrolipoyl)lysine <=> CoA + [Dihydrolipoyllysine-residue (2-methylpropanoyl)transferase] S-(2-methylpropanoyl)dihydrolipoyllysine (R02662, EC 2.3.1.168). Catalysed by 2-oxoisovalerate dehydrogenase E2 component (dihydrolipoyl transacylase): pdhC.
- (9Z,12Z,15Z)-Octadecatrienoic acid <=> Phosphatidylcholine. Phosphatidylcholine + H2O <=> 1-Acyl-sn-glycero-3-phosphocholine + (9Z,12Z,15Z)-Octadecatrienoic acid (R07859, EC 3.1.1.4). Catalysed by phospholipase A1/A2: pldA (STH12_02769).
- (9Z,12Z,15Z)-Octadecatrienoic acid <=> Phosphatidylcholine. Phosphatidylcholine + H2O <=> 2-Acyl-sn-glycero-3-phosphocholine + (9Z,12Z,15Z)-Octadecatrienoic acid (R07860, EC 3.1.1.32). Catalysed by phospholipase A1/A2: pldA.
- Phenylpyruvate <=> 2-Hydroxyphenylacetate. Phenylpyruvate + Oxygen <=> 2-Hydroxyphenylacetate + CO2 (R01372, EC 1.13.11.27). Catalysed by 4-hydroxyphenylpyruvate dioxygenase: lly.
- 2-Phenylacetamide <=> Phenylacetic acid. 2-Phenylacetamide + H2O <=> Phenylacetic acid + Ammonia (R02540, EC 3.5.1.4). Catalysed by amidase: mdlY_1 (STH12_02317), mdlY_2 (STH12_04122).
- L-Phenylalanine <=> N-Acetyl-L-phenylalanine. Acetyl-CoA + L-Phenylalanine <=> CoA + N-Acetyl-L-phenylalanine (R00693, EC 2.3.1.53). Catalysed by L-phenylalanine/L-methionine N-acetyltransferase: ywnH (STH12_02668).
- L-Phenylalanine <=> 2-Phenylacetamide. L-Phenylalanine + Oxygen <=> 2-Phenylacetamide + CO2 (R00698, EC 1.11.1.21). Catalysed by catalase-peroxidase: katG2 (STH12_02177), katG (STH12_03197).
- L-Phenylalanine <=> L-Tyrosine. Tetrahydrobiopterin + L-Phenylalanine + Oxygen <=> Dihydrobiopterin + L-Tyrosine + H2O (R01795, EC 1.14.16.1). Catalysed by phenylalanine-4-hydroxylase: phhA (STH12_01972).
- (S)-4-Hydroxymandelate <=> 4-Hydroxyphenylglyoxylate. (S)-4-Hydroxymandelate + Oxygen <=> 4-Hydroxyphenylglyoxylate + Hydrogen peroxide (R06633, EC 1.1.3.46). Catalysed by 4-hydroxymandelate oxidase: lldD (STH12_02859).
- Mandelonitrile <=> Prunasin. Prunasin + H2O <=> Mandelonitrile + D-Glucose (R02558, EC 3.2.1.21). Catalysed by beta-glucosidase: bglX (STH12_00976); beta-glucosidase: bglA_2 (STH12_00974).
- Prunasin <=> Amygdalin. Prunasin + D-Glucose <=> Amygdalin + H2O (R02985, EC 3.2.1.21). Catalysed by beta-glucosidase: bglX; beta-glucosidase: bglA_2.
- Quercetin <=> Isoquercitrin. Isoquercitrin + H2O <=> Quercetin + beta-D-Glucose (R13065, EC 3.2.1.21). Catalysed by beta-glucosidase: bglX; beta-glucosidase: bglA_2.
- 4-Coumaryl alcohol <=> p-Hydroxyphenyl lignin (R04007, EC 1.11.1.21). Catalysed by catalase-peroxidase: katG2, katG.
- Coniferyl alcohol <=> Guaiacyl lignin (R02596, EC 1.11.1.21). Catalysed by catalase-peroxidase: katG2, katG.
- Sinapyl alcohol <=> Syringyl lignin (R03919, EC 1.11.1.21). Catalysed by catalase-peroxidase: katG2, katG.
- Itaconate <=> Itaconyl-CoA. ATP + Itaconate + CoA <=> ADP + Orthophosphate + Itaconyl-CoA (R02404, EC 6.2.1.5). Catalysed by succinyl-CoA synthetase alpha subunit: sucD; succinyl-CoA synthetase beta subunit: sucC.
- GTP <=> GMP. GTP + H2O <=> GMP + Diphosphate (R00426, EC 3.6.1.9). Catalysed by nucleoside triphosphate diphosphatase: mazG.
- GTP <=> Guanosine 3'-diphosphate 5'-triphosphate. ATP + GTP <=> AMP + Guanosine 3'-diphosphate 5'-triphosphate (R00429, EC 2.7.6.5). Catalysed by GTP pyrophosphokinase: relA (STH12_00572); GTP diphosphokinase / guanosine-3',5'-bis(diphosphate) 3'-diphosphatase: spoT (STH12_03973).
- Guanosine 3'-diphosphate 5'-triphosphate <=> Guanosine 3',5'-bis(diphosphate). Guanosine 3'-diphosphate 5'-triphosphate + H2O <=> Guanosine 3',5'-bis(diphosphate) + Orthophosphate (R03409, EC 3.6.1.11, 3.6.1.40). Catalysed by exopolyphosphatase / guanosine-5'-triphosphate,3'-diphosphate pyrophosphatase: ppx (STH12_01702), gppA (STH12_03134).
- Guanosine 3',5'-bis(diphosphate) <=> GDP. Guanosine 3',5'-bis(diphosphate) + H2O <=> GDP + Diphosphate (R00336, EC 3.1.7.2). Catalysed by GTP diphosphokinase / guanosine-3',5'-bis(diphosphate) 3'-diphosphatase: spoT.
- GDP <=> GTP. GTP + Pyruvate <=> GDP + Phosphoenolpyruvate (R00430, EC 2.7.1.40). Catalysed by pyruvate kinase: pykA.
- GTP <=> 3',5'-Cyclic GMP. GTP <=> 3',5'-Cyclic GMP + Diphosphate (R00434, EC 4.6.1.1). Catalysed by adenylate cyclase: STH12_00391; adenylate cyclase, class 1: cyaA (STH12_03176).
- GMP <=> Guanosine. ATP + Guanosine <=> ADP + GMP (R01228, EC 2.7.1.73). Catalysed by inosine kinase: gsk (STH12_00888).
- Guanine <=> GMP. GMP + Diphosphate <=> Guanine + 5-Phospho-alpha-D-ribose 1-diphosphate (R01229, EC 2.4.2.8). Catalysed by hypoxanthine phosphoribosyltransferase: hpt (STH12_00292).
- Xanthine <=> Xanthosine 5'-phosphate. Xanthosine 5'-phosphate + Diphosphate <=> Xanthine + 5-Phospho-alpha-D-ribose 1-diphosphate (R02142, EC 2.4.2.8). Catalysed by hypoxanthine phosphoribosyltransferase: hpt.
- Xanthosine 5'-phosphate <=> Xanthosine. Xanthosine 5'-phosphate + H2O <=> Xanthosine + Orthophosphate (R02719, EC 3.1.3.5). Catalysed by 5'-nucleotidase: STH12_02148; 5'-nucleotidase: nagD; 5'/3'-nucleotidase: surE; 5'-nucleotidase / UDP-sugar diphosphatase: yfkN.
- Xanthosine <=> Xanthine. Xanthosine + Orthophosphate <=> Xanthine + alpha-D-Ribose 1-phosphate (R02297, EC 2.4.2.1). Catalysed by purine-nucleoside phosphorylase: deoD_1, deoD_2; purine/pyrimidine-nucleoside phosphorylase: STH12_03361.
- dGTP <=> dGMP. dGTP + H2O <=> dGMP + Diphosphate (R01855, EC 3.6.1.-). Catalysed by XTP/dITP diphosphohydrolase: rdgB (STH12_02264).
- dGTP <=> Deoxyguanosine. dGTP + H2O <=> Deoxyguanosine + Triphosphate (R01856, EC 3.1.5.1). Catalysed by dGTPase: dgt (STH12_01372).
- Deoxyguanosine <=> dGMP. dGMP + H2O <=> Deoxyguanosine + Orthophosphate (R01968, EC 3.1.3.5, 3.1.3.89). Catalysed by 5'-nucleotidase: STH12_02148; 5'-nucleotidase: nagD; 5'/3'-nucleotidase: surE; 5'-deoxynucleotidase: yfbR (STH12_01373); 5'-nucleotidase / UDP-sugar diphosphatase: yfkN.
- Deoxyguanosine <=> Guanine. Deoxyguanosine + Orthophosphate <=> Guanine + 2-Deoxy-D-ribose 1-phosphate (R01969, EC 2.4.2.1). Catalysed by purine-nucleoside phosphorylase: deoD_1, deoD_2.
- GTP <=> dGTP. GTP + Formate <=> dGTP + CO2 + H2O (R11633, EC 1.1.98.6). Catalysed by ribonucleoside-triphosphate reductase (formate): nrdD (STH12_00844).
- Dihydrofolate <=> Folate. Dihydrofolate + NAD+ <=> Folate + NADH + H+ (R02235, EC 1.5.1.3). Catalysed by dihydrofolate reductase: dhfrIII.
- Folate <=> Tetrahydrofolate. Tetrahydrofolate + 2 NAD+ <=> Folate + 2 NADH + 2 H+ (R00937, EC 1.5.1.3). Catalysed by dihydrofolate reductase: dhfrIII.
- Tetrahydrofolate <=> 10-Formyltetrahydrofolate. 10-Formyltetrahydrofolate + H2O <=> Formate + Tetrahydrofolate (R00944, EC 3.5.1.10). Catalysed by formyltetrahydrofolate deformylase: purU (STH12_00689).
- Folinic acid <=> 5,10-Methenyltetrahydrofolate. ATP + Folinic acid + H+ <=> ADP + Orthophosphate + 5,10-Methenyltetrahydrofolate (R02301, EC 6.3.3.2). Catalysed by 5-formyltetrahydrofolate cyclo-ligase: STH12_02603.
- Tetrahydrofolate <=> 10-Formyltetrahydrofolate. L-Methionyl-tRNA + 10-Formyltetrahydrofolate <=> Tetrahydrofolate + N-Formylmethionyl-tRNA (R03940, EC 2.1.2.9). Catalysed by methionyl-tRNA formyltransferase: fmt (STH12_03694).
- Tetrahydrofolate <=> 5,10-Methenyltetrahydrofolate. 5'-Phosphoribosylglycinamide + 5,10-Methenyltetrahydrofolate + H2O <=> 5'-Phosphoribosyl-N-formylglycinamide + Tetrahydrofolate (R04326, EC 2.1.2.2). Catalysed by phosphoribosylglycinamide formyltransferase 1: purN.
- Folate <=> Tetrahydrofolate. Tetrahydrofolate + 2 NADP+ <=> Folate + 2 NADPH + 2 H+ (R00940, EC 1.5.1.3). Catalysed by dihydrofolate reductase: dhfrIII.
- Dihydrofolate <=> Folate. Dihydrofolate + NADP+ <=> Folate + NADPH + H+ (R02236, EC 1.5.1.3). Catalysed by dihydrofolate reductase: dhfrIII.
- Hydrogen sulfide <=> Thiosulfate. Thiosulfate + Menaquinol <=> Sulfite + Hydrogen sulfide + Menaquinone (R10149, EC 1.8.5.5). Catalysed by thiosulfate reductase / polysulfide reductase chain A: psrA (STH12_04225).
- Thiosulfate <=> Sulfite. Thiosulfate + Cyanide ion <=> Sulfite + Thiocyanate (R01931, EC 2.8.1.1). Catalysed by thiosulfate sulfurtransferase: glpE_2 (STH12_03766); thiosulfate sulfurtransferase: pspE_1 (STH12_01921), pspE_2 (STH12_03331).
- P1,P4-Bis(5'-adenosyl)tetraphosphate <=> ADP. P1,P4-Bis(5'-adenosyl)tetraphosphate + H2O <=> 2 ADP (R00125, EC 3.6.1.41). Catalysed by bis(5'-nucleosyl)-tetraphosphatase (symmetrical): apaH (STH12_02699).
- AMP <=> Adenine. AMP + H2O <=> Adenine + D-Ribose 5-phosphate (R00182, EC 3.2.2.4). Catalysed by pyrimidine/purine-5'-nucleotide nucleosidase: ygdH (STH12_02198).
- Adenosine <=> Adenine. Adenosine + Orthophosphate <=> Adenine + alpha-D-Ribose 1-phosphate (R01561, EC 2.4.2.1). Catalysed by purine-nucleoside phosphorylase: deoD_1, deoD_2; purine-nucleoside/S-methyl-5'-thioadenosine phosphorylase / adenosine deaminase: yfiH; purine/pyrimidine-nucleoside phosphorylase: STH12_03361.
- AMP <=> Adenine. AMP + Diphosphate <=> Adenine + 5-Phospho-alpha-D-ribose 1-diphosphate (R00190, EC 2.4.2.7). Catalysed by adenine phosphoribosyltransferase: apt (STH12_00880).
- ATP <=> AMP. ATP + H2O <=> AMP + Diphosphate (R00087, EC 3.6.1.9). Catalysed by nucleoside triphosphate diphosphatase: mazG.
- ATP <=> 3',5'-Cyclic AMP. ATP <=> 3',5'-Cyclic AMP + Diphosphate (R00089, EC 4.6.1.1). Catalysed by adenylate cyclase: STH12_00391; adenylate cyclase, class 1: cyaA.
- 3',5'-Cyclic AMP <=> AMP. 3',5'-Cyclic AMP + H2O <=> AMP (R00191, EC 3.1.4.53). Catalysed by 3',5'-cyclic-AMP phosphodiesterase: cpdA (STH12_02964).
- dATP <=> dADP. dATP + Pyruvate <=> dADP + Phosphoenolpyruvate (R01138, EC 2.7.1.40). Catalysed by pyruvate kinase: pykA.
- dADP <=> dAMP. ATP + dAMP <=> ADP + dADP (R01547, EC 2.7.4.3). Catalysed by adenylate kinase: adk.
- dAMP <=> Deoxyadenosine. dAMP + H2O <=> Deoxyadenosine + Orthophosphate (R02088, EC 3.1.3.5, 3.1.3.89). Catalysed by 5'-nucleotidase: STH12_02148; 5'-nucleotidase: nagD; 5'/3'-nucleotidase: surE; 5'-deoxynucleotidase: yfbR; 5'-nucleotidase / UDP-sugar diphosphatase: yfkN.
- Deoxyadenosine <=> Deoxyinosine. Deoxyadenosine + H2O <=> Deoxyinosine + Ammonia (R02556, EC 3.5.4.4). Catalysed by adenosine deaminase: add2.
- Deoxyadenosine <=> Adenine. Deoxyadenosine + Orthophosphate <=> Adenine + 2-Deoxy-D-ribose 1-phosphate (R02557, EC 2.4.2.1). Catalysed by purine-nucleoside phosphorylase: deoD_1, deoD_2.
- ATP <=> dATP. ATP + Formate <=> dATP + CO2 + H2O (R11634, EC 1.1.98.6). Catalysed by ribonucleoside-triphosphate reductase (formate): nrdD.
- L-Methionine <=> Methanethiol. L-Methionine + H2O <=> Methanethiol + Ammonia + 2-Oxobutanoate (R00654, EC 4.4.1.11). Catalysed by methionine-gamma-lyase: mdeA (STH12_00809).
- L-Methionine <=> L-Methionine S-oxide. L-Methionine + Thioredoxin disulfide + H2O <=> L-Methionine S-oxide + Thioredoxin (R02025, EC 1.8.4.14). Catalysed by L-methionine (R)-S-oxide reductase: msrC (STH12_01241).
- Cob(I)yrinate a,c diamide <=> Adenosyl cobyrinate a,c diamide. Cob(I)yrinate a,c diamide + ATP <=> Adenosyl cobyrinate a,c diamide + Triphosphate (R05220, EC 2.5.1.17). Catalysed by cob(I)alamin adenosyltransferase: btuR.
- 1-(5'-Phosphoribosyl)-5-amino-4-imidazolecarboxamide <=> 5-Amino-4-imidazolecarboxyamide. 1-(5'-Phosphoribosyl)-5-amino-4-imidazolecarboxamide + Diphosphate <=> 5-Amino-4-imidazolecarboxyamide + 5-Phospho-alpha-D-ribose 1-diphosphate (R04378, EC 2.4.2.7). Catalysed by adenine phosphoribosyltransferase: apt.
- IMP <=> Inosine. ATP + Inosine <=> ADP + IMP (R01131, EC 2.7.1.73). Catalysed by inosine kinase: gsk.
- Hypoxanthine <=> Deoxyinosine. Deoxyinosine + Orthophosphate <=> Hypoxanthine + 2-Deoxy-D-ribose 1-phosphate (R02748, EC 2.4.2.1). Catalysed by purine-nucleoside phosphorylase: deoD_1, deoD_2.
- IMP <=> Hypoxanthine. IMP + Diphosphate <=> Hypoxanthine + 5-Phospho-alpha-D-ribose 1-diphosphate (R01132, EC 2.4.2.8). Catalysed by hypoxanthine phosphoribosyltransferase: hpt.
- Dimethylallyl diphosphate <=> tRNA containing 6-isopentenyladenosine. Dimethylallyl diphosphate + tRNA adenine <=> Diphosphate + tRNA containing 6-isopentenyladenosine (R01122, EC 2.5.1.75). Catalysed by tRNA dimethylallyltransferase: miaA (STH12_02938).
- 3-Methyl-2-oxobutanoic acid <=> L-Valine. L-Valine + Pyruvate <=> 3-Methyl-2-oxobutanoic acid + L-Alanine (R01215, EC 2.6.1.66). Catalysed by alanine-synthesizing transaminase: alaA.
- 3-Methyl-2-oxobutanoic acid <=> L-Valine. L-Valine + H2O + NAD+ <=> 3-Methyl-2-oxobutanoic acid + Ammonia + NADH + H+ (R01434, EC 1.4.1.9). Catalysed by leucine dehydrogenase: ldh (STH12_01790).
- 3-Methyl-2-oxobutanoic acid <=> [Dihydrolipoyllysine-residue (2-methylpropanoyl)transferase] S-(2-methylpropanoyl)dihydrolipoyllysine. 3-Methyl-2-oxobutanoic acid + Enzyme N6-(lipoyl)lysine <=> [Dihydrolipoyllysine-residue (2-methylpropanoyl)transferase] S-(2-methylpropanoyl)dihydrolipoyllysine + CO2 (R01701, EC 1.2.4.4). Catalysed by 2-oxoisovalerate dehydrogenase E1 component subunit alpha: pdhA; 2-oxoisovalerate dehydrogenase E1 component subunit beta: STH12_01387; 2-oxoisovalerate dehydrogenase E1 component: STH12_02671.
- 2-Oxobutanoate <=> Propanoyl-CoA. 2-Oxobutanoate + CoA <=> Propanoyl-CoA + Formate (R06987, EC 2.3.1.54). Catalysed by formate C-acetyltransferase: pflB.
- 2-Oxobutanoate <=> 2-(alpha-Hydroxypropyl)thiamine diphosphate. 2-Oxobutanoate + Thiamin diphosphate <=> 2-(alpha-Hydroxypropyl)thiamine diphosphate + CO2 (R10996, EC 1.2.4.4). Catalysed by 2-oxoisovalerate dehydrogenase E1 component subunit alpha: pdhA; 2-oxoisovalerate dehydrogenase E1 component subunit beta: STH12_01387; 2-oxoisovalerate dehydrogenase E1 component: STH12_02671.
- 2-(alpha-Hydroxypropyl)thiamine diphosphate <=> Enzyme N6-(S-propyldihydrolipoyl)lysine. 2-(alpha-Hydroxypropyl)thiamine diphosphate + Enzyme N6-(lipoyl)lysine <=> Enzyme N6-(S-propyldihydrolipoyl)lysine + Thiamin diphosphate (R10997, EC 1.2.4.4). Catalysed by 2-oxoisovalerate dehydrogenase E1 component subunit alpha: pdhA; 2-oxoisovalerate dehydrogenase E1 component subunit beta: STH12_01387; 2-oxoisovalerate dehydrogenase E1 component: STH12_02671.
- (S)-3-Methyl-2-oxopentanoic acid <=> L-Isoleucine. L-Isoleucine + NAD+ + H2O <=> (S)-3-Methyl-2-oxopentanoic acid + Ammonia + NADH + H+ (R02196, EC 1.4.1.9). Catalysed by leucine dehydrogenase: ldh.
- (S)-3-Methyl-2-oxopentanoic acid <=> [Dihydrolipoyllysine-residue (2-methylpropanoyl)transferase] S-(2-methylbutanoyl)dihydrolipoyllysine. (S)-3-Methyl-2-oxopentanoic acid + Enzyme N6-(lipoyl)lysine <=> [Dihydrolipoyllysine-residue (2-methylpropanoyl)transferase] S-(2-methylbutanoyl)dihydrolipoyllysine + CO2 (R04225, EC 1.2.4.4). Catalysed by 2-oxoisovalerate dehydrogenase E1 component subunit alpha: pdhA; 2-oxoisovalerate dehydrogenase E1 component subunit beta: STH12_01387; 2-oxoisovalerate dehydrogenase E1 component: STH12_02671.
- (S)-2-Methylbutanoyl-CoA <=> [Dihydrolipoyllysine-residue (2-methylpropanoyl)transferase] S-(2-methylbutanoyl)dihydrolipoyllysine. (S)-2-Methylbutanoyl-CoA + Enzyme N6-(dihydrolipoyl)lysine <=> CoA + [Dihydrolipoyllysine-residue (2-methylpropanoyl)transferase] S-(2-methylbutanoyl)dihydrolipoyllysine (R03174, EC 2.3.1.168). Catalysed by 2-oxoisovalerate dehydrogenase E2 component (dihydrolipoyl transacylase): pdhC.
- D-Fructose <=> D-Fructose 6-phosphate. ATP + D-Fructose <=> ADP + D-Fructose 6-phosphate (R00760, EC 2.7.1.4). Catalysed by fructokinase: kdgK (STH12_00092), mak_1 (STH12_00977), mak_2 (STH12_01981).
- D-Fructose 1-phosphate <=> Glycerone phosphate. D-Fructose 1-phosphate <=> Glycerone phosphate + D-Glyceraldehyde (R02568, EC 4.1.2.13). Catalysed by fructose-bisphosphate aldolase, class II: fda.
- alpha-D-Glucose <=> beta-D-Glucose (R01602, EC 5.1.3.3). Catalysed by aldose 1-epimerase: galM.
- beta-D-Glucose <=> beta-D-Glucose 6-phosphate. ATP + beta-D-Glucose <=> ADP + beta-D-Glucose 6-phosphate (R01600, EC 2.7.1.2). Catalysed by glucokinase: nagK_2.
- alpha-D-Glucose <=> Dextrin. Dextrin + H2O <=> D-Glucose + Dextrin (R01791, EC 3.2.1.3). Catalysed by glucoamylase: cga (STH12_01331).
- alpha-D-Glucose 6-phosphate <=> alpha-D-Glucose. Protein N(pi)-phospho-L-histidine + D-Glucose <=> Protein histidine + alpha-D-Glucose 6-phosphate (R02738, EC 2.7.1.199). Catalysed by sugar PTS system EIIA component: crr (STH12_01324); glucose PTS system EIICB or EIICBA component: ptsG (STH12_00688).
- CTP <=> CMP. CTP + H2O <=> CMP + Diphosphate (R00515, EC 3.6.1.9, 3.6.1.-). Catalysed by nucleoside triphosphate diphosphatase: mazG; nucleoside triphosphate pyrophosphatase: yhdE (STH12_04195).
- CMP <=> Cytosine. CMP + H2O <=> Cytosine + D-Ribose 5-phosphate (R00510, EC 3.2.2.10). Catalysed by pyrimidine/purine-5'-nucleotide nucleosidase: ygdH.
- CMP <=> Cytidine. CMP + H2O <=> Cytidine + Orthophosphate (R00511, EC 3.1.3.5, 3.1.3.-). Catalysed by 5'-nucleotidase: STH12_02148; 5'-nucleotidase: nagD; 5'/3'-nucleotidase: surE; pyrimidine 5'-nucleotidase: yjjG (STH12_03998); 5'-nucleotidase / UDP-sugar diphosphatase: yfkN.
- Cytidine <=> Uridine. Cytidine + H2O <=> Uridine + Ammonia (R01878, EC 3.5.4.5). Catalysed by cytidine deaminase: cdd (STH12_01663).
- Cytidine <=> Cytosine. Cytidine + Orthophosphate <=> Cytosine + alpha-D-Ribose 1-phosphate (R02296, EC 2.4.2.2). Catalysed by purine/pyrimidine-nucleoside phosphorylase: STH12_03361.
- CMP <=> Cytidine. ATP + Cytidine <=> ADP + CMP (R00513, EC 2.7.1.48). Catalysed by uridine kinase: udk (STH12_01742).
- CMP <=> Cytidine. UTP + Cytidine <=> UDP + CMP (R00516). Catalysed by uridine kinase: udk.
- CMP <=> Cytidine. GTP + Cytidine <=> GDP + CMP (R00517, EC 2.7.1.48). Catalysed by uridine kinase: udk.
- CMP <=> Cytidine. dATP + Cytidine <=> dADP + CMP (R01548). Catalysed by uridine kinase: udk.
- CMP <=> Cytidine. dGTP + Cytidine <=> dGDP + CMP (R02091). Catalysed by uridine kinase: udk.
- CMP <=> Cytidine. dCTP + Cytidine <=> dCDP + CMP (R02371). Catalysed by uridine kinase: udk.
- CMP <=> Cytidine. dUTP + Cytidine <=> dUDP + CMP (R02372). Catalysed by uridine kinase: udk.
- CDP <=> CMP. ATP + CMP <=> ADP + CDP (R00512, EC 2.7.4.25). Catalysed by CMP/dCMP kinase: cmk (STH12_01412).
- dCTP <=> dUTP. dCTP + H2O <=> dUTP + Ammonia (R02325, EC 3.5.4.13). Catalysed by dCTP deaminase: dcd (STH12_01741).
- dUDP <=> dUMP. ATP + dUMP <=> ADP + dUDP (R02098, EC 2.7.4.9). Catalysed by dTMP kinase: tmk.
- dUTP <=> UTP. UTP + Formate <=> dUTP + CO2 + H2O (R11635, EC 1.1.98.6). Catalysed by ribonucleoside-triphosphate reductase (formate): nrdD.
- CTP <=> dCTP. CTP + Formate <=> dCTP + CO2 + H2O (R11636, EC 1.1.98.6). Catalysed by ribonucleoside-triphosphate reductase (formate): nrdD.
- Glutaconyl-1-CoA <=> Crotonoyl-CoA. Glutaconyl-1-CoA <=> Crotonoyl-CoA + CO2 (R03028, EC 1.3.8.6, 7.2.4.5). Catalysed by carboxybiotin decarboxylase: gcdB.
- L-Serine <=> D-Serine (R00589, EC 5.1.1.10). Catalysed by amino-acid racemase: STH12_04200.
- L-Serine <=> Dehydroalanine. L-Serine <=> Dehydroalanine + H2O (R00590, EC 4.3.1.17). Catalysed by L-serine dehydratase: sdaA_1, sdaA_2.
- L-Serine <=> 5,10-Methylenetetrahydromethanopterin. L-Serine + 5,6,7,8-Tetrahydromethanopterin <=> 5,10-Methylenetetrahydromethanopterin + Glycine + H2O (R09099, EC 2.1.2.1). Catalysed by glycine hydroxymethyltransferase: glyA.
- Chitin <=> N-Acetyl-D-glucosamine. Chitin + H2O <=> N-Acetyl-D-glucosamine + Chitin (R01206, EC 3.2.1.14). Catalysed by chitinase: chiA_1 (STH12_00222).
- N-Acetyl-D-glucosamine <=> N-Acetyl-alpha-D-glucosamine 1-phosphate. N-Acetyl-D-glucosamine + ATP <=> N-Acetyl-alpha-D-glucosamine 1-phosphate + ADP (R08968, EC 2.7.1.162, 2.7.1.-). Catalysed by N-acetylmuramate 1-kinase: STH12_02692.
- Chitosan <=> D-Glucosaminide. Chitosan + H2O <=> D-Glucosaminide + Chitosan (R02833, EC 3.2.1.132). Catalysed by chitosanase: csn (STH12_01428).
- Chitin <=> Chitobiose. Chitin + H2O <=> Chitobiose + Chitin (R02334, EC 3.2.1.14). Catalysed by chitinase: chiA_1.
- Chitobiose <=> N-Acetyl-D-glucosamine. Chitobiose + H2O <=> 2 N-Acetyl-D-glucosamine (R00022, EC 3.2.1.52). Catalysed by beta-N-acetylhexosaminidase: nagZ (STH12_00896); hexosaminidase: chb_1, chb_2.
- Uroporphyrinogen I <=> Coproporphyrinogen I. Uroporphyrinogen I <=> Coproporphyrinogen I + 4 CO2 (R04972, EC 4.1.1.37). Catalysed by uroporphyrinogen decarboxylase: hemE.
- Heme <=> Heme O. Heme + H2O + trans,trans-Farnesyl diphosphate <=> Heme O + Diphosphate (R07411, EC 2.5.1.141). Catalysed by heme o synthase: ctaB (STH12_03435).
- Heme O <=> Heme A. Heme O + H2O + 2 Acceptor <=> Heme A + 2 Reduced acceptor (R07412, EC 1.17.99.9). Catalysed by heme a synthase: ctaA (STH12_03434).
- Hydroxyproline <=> L-1-Pyrroline-3-hydroxy-5-carboxylate. Hydroxyproline + NAD+ <=> L-1-Pyrroline-3-hydroxy-5-carboxylate + NADH + H+ (R03291, EC 1.5.1.2). Catalysed by pyrroline-5-carboxylate reductase: proC.
- Hydroxyproline <=> L-1-Pyrroline-3-hydroxy-5-carboxylate. Hydroxyproline + NADP+ <=> L-1-Pyrroline-3-hydroxy-5-carboxylate + NADPH + H+ (R03293, EC 1.5.1.2). Catalysed by pyrroline-5-carboxylate reductase: proC.
- L-Proline <=> D-Proline (R01255, EC 5.1.1.4). Catalysed by proline racemase: STH12_01175.
- alpha-D-Ribose 1-phosphate <=> D-Ribose 5-phosphate (R01057, EC 5.4.2.2, 5.4.2.7). Catalysed by phosphoglucomutase: pgm; phosphopentomutase: deoB (STH12_00509).
- UMP <=> UTP. UTP + H2O <=> UMP + Diphosphate (R00662, EC 3.6.1.9, 3.6.1.-). Catalysed by nucleoside triphosphate diphosphatase: mazG; nucleoside triphosphate pyrophosphatase: yhdE; UTP pyrophosphatase: STH12_00839.
- UMP <=> Uridine. UMP + H2O <=> Uridine + Orthophosphate (R00963, EC 3.1.3.5, 3.1.3.-). Catalysed by 5'-nucleotidase: STH12_02148; 5'-nucleotidase: nagD; 5'/3'-nucleotidase: surE; pyrimidine 5'-nucleotidase: yjjG; 5'-nucleotidase / UDP-sugar diphosphatase: yfkN.
- UMP <=> Uracil. UMP + Diphosphate <=> Uracil + 5-Phospho-alpha-D-ribose 1-diphosphate (R00966, EC 2.4.2.9). Catalysed by uracil phosphoribosyltransferase: upp (STH12_01831).
- UMP <=> Uridine. UTP + Uridine <=> UDP + UMP (R00967). Catalysed by uridine kinase: udk.
- UMP <=> Uridine. GTP + Uridine <=> GDP + UMP (R00968, EC 2.7.1.48). Catalysed by uridine kinase: udk.
